Dickeya_0 (cgj-tang/MAMBO_MCMC_run): Chloroalkane and chloroalkene degradation
Organism: Dickeya parazeae Ech586
3 reactions and 10 genes.
The model file names no subsystems; reactions are grouped by the subsystem or pathway that their identifiers have in BiGG, VMH, KEGG or MetaCyc, so a group may be only a fragment of its pathway.

- NAD + trans-3-Chloro-2-propene-1-ol <-> NADH + H+ + 3-Chloroallyl aldehyde in the cytosol_0. trans-3-Chloro-2-propene-1-ol:NAD+ oxidoreductase (EC 1.1.1.1), encoded by (fig|590409.4.peg.3526) or (fig|590409.4.peg.2873) or (fig|590409.4.peg.3450) or (fig|590409.4.peg.2696) or (fig|590409.4.peg.2159) or (fig|590409.4.peg.1837) or (fig|590409.4.peg.2665).
- NAD + cis-3-Chloro-2-propene-1-ol <-> NADH + H+ + cis-3-Chloroallyl aldehyde in the cytosol_0. cis-3-Chloro-2-propene-1-ol:NAD+ oxidoreductase (EC 1.1.1.1), encoded by (fig|590409.4.peg.2873) or (fig|590409.4.peg.3526) or (fig|590409.4.peg.2696) or (fig|590409.4.peg.3450) or (fig|590409.4.peg.2159) or (fig|590409.4.peg.1837) or (fig|590409.4.peg.2665).
- H2O + Dichloromethane <-> Formaldehyde + 2 H+ + 2 Cl- in the cytosol_0. dichloromethane chloride lyase adding H2O chloride hydrolysing formaldehyde forming (EC 4.5.1.3), encoded by (fig|590409.4.peg.3370) or (fig|590409.4.peg.3914) or (fig|590409.4.peg.2464).